One subsystem of pfal_T (Chenmengpin/computational-biology), a genome-scale metabolic model of Plasmodium falciparum 3D7: 3 reactions and 2 genes.

- S-Adenosyl-L-methionine + H+ → S-Adenosylmethioninamine + CO2 in the cytosol. adenosylmethionine decarboxylase (EC 4.1.1.50), encoded by AdoMetDC/ODC.
- S-Adenosylmethioninamine + Putrescine → 5-Methylthioadenosine + H+ + Spermidine in the cytosol. spermidine synthase (EC 2.5.1.16), encoded by SPDS.
- S-Adenosylmethioninamine + Spermidine → 5-Methylthioadenosine + H+ + Spermine in the cytosol. spermine synthase (EC 2.5.1.16, 2.5.1.22), encoded by SPDS.

Subsystem: Polyamine Metabolism